Mergem of iYO844 translated to bigg (mergem v1.1.0) (felipeg210303/GEMcompare): Amino Acid Metabolism
Organism: an organism or community that the file does not name
3 reactions and 3 genes.
The model file names no subsystems; reactions are grouped by the subsystem or pathway that their identifiers have in BiGG, VMH, KEGG or MetaCyc, so a group may be only a fragment of its pathway.

reaction | equation | compartment | EC | gene rule | PMID
R_CHORS_1: chorismate synthase | 3psme → chor + pi | cytoplasm | - | BG10284 | -
SHKK_1: shikimate kinase | atp + skm → adp + h + skm5p | cytoplasm | - | BG10457 | -
R_HP5CD: 3-hydroxy-1-pyrroline-5-carboxylate dehydrogenase | 1p3h5c + 2 h2o + nad → 4hglu + h + nadh | cytoplasm | 1.5.1.12 | BG10622 | -